GCA_013393365.1 (dienerlab/2026_strain_course): purine deoxyribonucleosides degradation I
Organism: an organism or community that the file does not name
13 reactions and 2 genes.

1. Adenosine aminohydrolase, EC 3.5.4.4
   H2O + H+ + Adenosine => NH3 + Inosine  (cytosol)

2. inosine:phosphate alpha-D-ribosyltransferase, EC 2.4.2.1
   Phosphate + Inosine <=> Ribose 1-phosphate + HYXN  (cytosol)
   Genes: AP022321_1_873

3. Deoxyinosine:orthophosphate ribosyltransferase, EC 2.4.2.2, 2.4.2.4
   Phosphate + Deoxyinosine <=> deoxyribose-1-phosphate + HYXN  (cytosol)
   Genes: AP022321_1_394 or AP022321_1_873

4. Deoxyguanosine:orthophosphate ribosyltransferase, EC 2.4.2.2, 2.4.2.4
   Phosphate + Deoxyguanosine <=> Guanine + deoxyribose-1-phosphate  (cytosol)
   Genes: AP022321_1_394 or AP022321_1_873

5. guanosine:phosphate alpha-D-ribosyltransferase, EC 2.4.2.1
   Phosphate + Guanosine <=> Ribose 1-phosphate + Guanine  (cytosol)
   Genes: AP022321_1_873

6. Adenosine:phosphate alpha-D-ribosyltransferase, EC 2.4.2.1
   Phosphate + Adenosine <=> Ribose 1-phosphate + Adenine  (cytosol)
   Genes: AP022321_1_873

7. Deoxyadenosine:orthophosphate ribosyltransferase, EC 2.4.2.1
   Phosphate + Deoxyadenosine <=> Adenine + deoxyribose-1-phosphate  (cytosol)
   Genes: AP022321_1_873

8. deoxyuridine:orthophosphate 2-deoxy-D-ribosyltransferase, EC 2.4.2.2, 2.4.2.4
   Phosphate + Deoxyuridine <=> Uracil + deoxyribose-1-phosphate  (cytosol)
   Genes: AP022321_1_394 or AP022321_1_873

9. purine-nucleoside:phosphate ribosyltransferase, EC 2.4.2.1
   Phosphate + Nebularine <=> Ribose 1-phosphate + Purine  (cytosol)
   Genes: AP022321_1_873

10. N-Ribosylnicotinamide:orthophosphate ribosyltransferase, EC 2.4.2.1
   Phosphate + N-Ribosylnicotinamide => H+ + Ribose 1-phosphate + Nicotinamide  (cytosol)
   Genes: AP022321_1_873

11. Nicotinate D-ribonucleoside:orthophosphate ribosyltransferase, EC 2.4.2.1
   Phosphate + Nicotinate D-ribonucleoside => H+ + Ribose 1-phosphate + Niacin  (cytosol)
   Genes: AP022321_1_873

12. Xanthosine:orthophosphate ribosyltransferase, EC 2.4.2.1
   Phosphate + Xanthosine => Ribose 1-phosphate + XAN  (cytosol)
   Genes: AP022321_1_873

13. Deoxyadenosine aminohydrolase, EC 3.5.4.4
   H2O + H+ + Deoxyadenosine => NH3 + Deoxyinosine  (cytosol)